# Chloroalkane and chloroalkene degradation - Staphylococcus aureus M1 (MRSA)
KEGG pathway saum00625
Organism: Staphylococcus aureus M1 (MRSA) (Prokaryotes > Bacteria > Bacilli > Staphylococcus)
Projected from a reference pathway through KEGG orthologs, so not all of it need apply to this organism.
Class: Metabolism > Xenobiotics biodegradation and metabolism

Reactions:
Chloroacetaldehyde => Chloroacetic acid. Chloroacetaldehyde + NAD+ + H2O <=> Chloroacetic acid + NADH + H+ (R05286, EC 1.2.1.3). Catalysed by aldehyde dehydrogenase (NAD+): BN843_1730, BN843_21590.
trans-3-Chloro-2-propene-1-ol => trans-3-Chloroallyl aldehyde. trans-3-Chloro-2-propene-1-ol + NAD+ <=> trans-3-Chloroallyl aldehyde + NADH + H+ (R05233, EC 1.1.1.1). Catalysed by acetaldehyde dehydrogenase / alcohol dehydrogenase: Alcohol dehydrogenase (BN843_1530); alcohol dehydrogenase, propanol-preferring: BN843_6090.
trans-3-Chloroallyl aldehyde => trans-3-Chloroacrylic acid. trans-3-Chloroallyl aldehyde + H2O <=> trans-3-Chloroacrylic acid + 2 H+ (R05237, EC 1.2.1.3). Catalysed by aldehyde dehydrogenase (NAD+): BN843_1730, BN843_21590.
cis-3-Chloro-2-propene-1-ol => cis-3-Chloroallyl aldehyde. cis-3-Chloro-2-propene-1-ol + NAD+ <=> cis-3-Chloroallyl aldehyde + NADH + H+ (R05234, EC 1.1.1.1). Catalysed by acetaldehyde dehydrogenase / alcohol dehydrogenase: Alcohol dehydrogenase; alcohol dehydrogenase, propanol-preferring: BN843_6090.
cis-3-Chloroallyl aldehyde => cis-3-Chloroacrylic acid. cis-3-Chloroallyl aldehyde + H2O <=> cis-3-Chloroacrylic acid + 2 H+ (R05238, EC 1.2.1.3). Catalysed by aldehyde dehydrogenase (NAD+): BN843_1730, BN843_21590.
